# Styrene degradation - Psychrobacter sp. G
KEGG pathway pso00643
Organism: Psychrobacter sp. G (Prokaryotes > Bacteria > other Gammaproteobacteria > Psychrobacter)
The steps and any description are KEGG's general ones. This genome's genes are matched to them by orthology.
Class: Metabolism > Xenobiotics biodegradation and metabolism

Reactions
* 4-Fumarylacetoacetate => Fumarate + Acetoacetate. Acetoacetate + Fumarate <=> 4-Fumarylacetoacetate + H2O (R01364, EC 3.7.1.2). Catalysed by fumarylacetoacetase: PSYCG_08170.
* Acrylamide => Acrylic acid. Acrylic acid + Ammonia <=> Acrylamide + H2O (R05551, EC 3.5.1.4). Catalysed by amidase: PSYCG_02430.
* 2-Phenylacetamide => Phenylacetic acid. 2-Phenylacetamide + H2O <=> Phenylacetic acid + Ammonia (R02540, EC 3.5.1.4). Catalysed by amidase: PSYCG_02430.
